One subsystem of bsubtilis (hollowjellyfish0405/GEM-Analysis-gapseq-AlphaGEM-Zebrafish), a genome-scale metabolic model of an organism or community that the file does not name: 7 reactions and 8 genes.

reaction | equation | compartment | EC | gene rule | PMID
chorismate pyruvate-lyase (amino-accepting; anthranilate-forming) | NH3 + Chorismate -> H2O + H+ + Pyruvate + Anthranilate | cytosol | 4.1.3.27 | (sp_P03963_P03963 or sp_P28820_P28820) and sp_P28819_P28819 | -
N-(5-Phospho-D-ribosyl)anthranilate:pyrophosphate phosphoribosyl-transferase | PRPP + Anthranilate -> PPi + H+ + N-5-phosphoribosyl-anthranilate | cytosol | 2.4.2.18 | sp_P03947_P03947 | -
N-(5-Phospho-beta-D-ribosyl)anthranilate ketol-isomerase | N-5-phosphoribosyl-anthranilate <-> 1-(2-carboxyphenylamino)-1-deoxyribulose 5-phosphate | cytosol | 5.3.1.24 | sp_P20167_P20167 | -
1-(2-Carboxyphenylamino)-1-deoxy-D-ribulose-5-phosphate carboxy-lyase(cyclizing) | H+ + 1-(2-carboxyphenylamino)-1-deoxyribulose 5-phosphate -> H2O + CO2 + Indoleglycerol phosphate | cytosol | 4.1.1.48 | sp_P03964_P03964 | -
(1S,2R)-1-C-(indol-3-yl)glycerol 3-phosphate D-glyceraldehyde-3-phosphate-lyase | Indoleglycerol phosphate <-> indol + Glyceraldehyde3-phosphate | cytosol | 4.2.1.20 | sp_P07600_P07600 and sp_P07601_P07601 | -
L-serine hydro-lyase (adding indole; L-tryptophan-forming) | L-Serine + indol -> H2O + L-Tryptophan | cytosol | 4.2.1.20 | sp_P07600_P07600 and sp_P07601_P07601 | -
Chorismate pyruvate-lyase (amino-accepting) | L-Glutamine + Chorismate -> H+ + Pyruvate + L-Glutamate + Anthranilate | cytosol | 4.1.3.27 | (sp_P03963_P03963 or sp_P28820_P28820) and sp_P28819_P28819 | -

Subsystem: L-tryptophan biosynthesis